# Streptomycin biosynthesis - Chryseobacterium sp.
KEGG pathway chra00521
Organism: Chryseobacterium sp. (Prokaryotes > Bacteria > Bacteroidota > Chryseobacterium)
The steps and any description are KEGG's general ones. This genome's genes are matched to them by orthology.
Class: Metabolism > Biosynthesis of other secondary metabolites

Streptomycin is an aminocyclitol-aminoglycoside antibiotic produced by Streptomyces griseus. Streptomycin consists of aminocyclitol (streptidine), 6-deoxyhexose (streptose), and N-methyl-L-glucosamine moieties, which are formed by independent biosynthetic pathways. All of the moieties are derived from D-glucose. The streptidine moiety is synthesized via myo-inositol, which is then oxidized at C-1 and transaminated to give scyllo-inosamine. After phosphorylation, the compound is transamidinated by arginine. The same procedure is repeated at the C-3 position. The streptose moiety is made from D-glucose via a dTDP-glucose pathway. The exact biosynthetic route for the N-methyl-L-glucosamine moiety is unknown, though the biosynthetic gene cluster have been proposed.

## dTDP-L-Rha biosynthesis, Glc-1P => dTDP-L-Rha (module M00793, complete in this genome)
1) D-Glucose 1-phosphate => dTDP-glucose. dTTP + D-Glucose 1-phosphate <=> Diphosphate + dTDP-glucose (R02328, EC 2.7.7.24). Catalysed by glucose-1-phosphate thymidylyltransferase: rfbA (F7R58_01080), F7R58_01980.
2) dTDP-glucose => dTDP-4-oxo-6-deoxy-D-glucose. dTDP-glucose <=> dTDP-4-oxo-6-deoxy-D-glucose + H2O (R06513, EC 4.2.1.46). Catalysed by dTDP-glucose 4,6-dehydratase: rfbB (F7R58_01090).
3) dTDP-4-oxo-6-deoxy-D-glucose <=> dTDP-4-dehydro-beta-L-rhamnose (R06514, EC 5.1.3.13). Catalysed by dTDP-4-dehydrorhamnose 3,5-epimerase: rfbC (F7R58_09135).
4) dTDP-4-dehydro-beta-L-rhamnose => dTDP-L-rhamnose. dTDP-L-rhamnose + NADP+ <=> dTDP-4-dehydro-beta-L-rhamnose + NADPH + H+ (R02777, EC 1.1.1.133). Catalysed by dTDP-4-dehydrorhamnose reductase: rfbD (F7R58_11425).

## Further reactions
- D-Glucose 1-phosphate <=> D-Glucose 6-phosphate (R08639, EC 5.4.2.2). Catalysed by phosphoglucomutase: F7R58_05955.
- D-Glucose => D-Glucose 6-phosphate. ATP + D-Glucose <=> ADP + D-Glucose 6-phosphate (R00299, EC 2.7.1.2). Catalysed by glucokinase: F7R58_08655; glucokinase: F7R58_12085.

## Compounds on the reference map, across all species
D-Glucose; D-Glucose 6-phosphate; D-Glucose 1-phosphate; myo-Inositol; Streptomycin; dTDP-4-dehydro-beta-L-rhamnose; 2,4,6/3,5-Pentahydroxycyclohexanone; dTDP-glucose; Streptidine 6-phosphate; Streptomycin 6-phosphate; 1-Amino-1-deoxy-scyllo-inositol; Dihydrostreptomycin 6-phosphate; 1-Amino-1-deoxy-scyllo-inositol 4-phosphate; 1-Guanidino-1-deoxy-scyllo-inositol 4-phosphate; 1D-1-Guanidino-3-amino-1,3-dideoxy-scyllo-inositol; dTDP-L-rhamnose; dTDP-L-dihydrostreptose; 1D-myo-Inositol 3-phosphate; 1-Guanidino-1-deoxy-scyllo-inositol; 1D-1-Guanidino-1-deoxy-3-dehydro-scyllo-inositol; O-(1->4)-alpha-L-Dihydrostreptosyl-streptidine 6-phosphate; NDP-N-methyl-L-glucosamine; N1-Amidinostreptamine 6-phosphate; dTDP-4-oxo-6-deoxy-D-glucose

## Modules complete in this genome
- dTDP-L-Rha biosynthesis, Glc-1P => dTDP-L-Rha (M00793)

## Related pathways
- Polyketide sugar unit biosynthesis
